Glycine, serine, alanine, and threonine metabolism in Bradyrhizobium japonicum
Subsystem of Bradyrhizobium japonicum_GCF_001887695.1 (jmcamza/biotech-strains-gems), a genome-scale metabolic model of Bradyrhizobium japonicum. It holds 4 reactions and 5 genes.
The model file names no subsystems; reactions are grouped by the subsystem or pathway that their identifiers have in BiGG, VMH, KEGG or MetaCyc, so a group may be only a fragment of its pathway.

1. Glycine C acetyltransferase  irreversible, EC 2.3.1.37
   L-2-Amino-3-oxobutanoate + CoA -> Acetyl-CoA + Glycine  (cytosol)
   Genes: WP_071911209.1

2. HSDx, EC 1.1.1.3
   L-Homoserine + NAD+ <-> L-Aspartate 4-semialdehyde + H+ + NADH  (cytosol)
   Genes: WP_071914277.1

3. L-allo-Threonine Aldolase, EC 4.1.2.5
   L-Allo-threonine -> Acetaldehyde + Glycine  (cytosol)
   Genes: WP_071912277.1 or WP_071912406.1 or WP_071913219.1

4. Threonine aldolase, EC 4.1.2.5
   L-Threonine -> Acetaldehyde + Glycine  (cytosol)
   Genes: WP_071912277.1 or WP_071912406.1 or WP_071913219.1